One subsystem of iEco1301_UTI89 (cslavenc/allofbiologyateth), a genome-scale metabolic model of an organism or community that the file does not name: 37 reactions and 29 genes.

1. murein D,D-endopeptidase (murein3px4p) (periplasm)
   two disacharide linked murein units, tripeptide crosslinked tetrapeptide (A2pm->D-ala) (middle of chain) + H2O → two linked disacharide tetrapeptide and tripeptide murein units (uncrosslinked, middle of chain)  (periplasm)
   Genes: (UTI89_C3650) or (UTI89_C2644) or (UTI89_C2437)

2. murein lytic transglycosylase (murein4p3p) (periplasm)
   two linked disacharide tetrapeptide and tripeptide murein units (uncrosslinked, middle of chain) → N-Acetyl-D-glucosamine(anhydrous)N-Acetylmuramyl-tetrapeptide + N-Acetyl-D-glucosamine(anhydrous)N-Acetylmuramyl-tripeptide  (periplasm)
   Genes: (UTI89_P028) or (UTI89_C3222) or (UTI89_C3094) or (UTI89_C1389) or (UTI89_C3388)

3. N-Acetyl-D-glucosamine(anhydrous)N-Acetylmuramyl-tripeptide amidase (periplasm)
   H2O + N-Acetyl-D-glucosamine(anhydrous)N-Acetylmuramyl-tripeptide → L-alanine-D-glutamate-meso-2,6-diaminoheptanedioate + N-Acetyl-D-glucosamine(anhydrous)N-Acetylmuramic acid  (periplasm)
   Genes: (UTI89_C4807) or (UTI89_C2799) or (UTI89_C3252)

4. GlcNAc-anhMurNAc transport in via proton symport (periplasm)
   H+ [periplasm] + N-Acetyl-D-glucosamine(anhydrous)N-Acetylmuramic acid [periplasm] → H+ [cytosol] + N-Acetyl-D-glucosamine(anhydrous)N-Acetylmuramic acid [cytosol]
   Genes: UTI89_C0460

5. N-Acetyl-D-glucosamine(anhydrous)N-Acetylmuramyl beta -1,4-N-acetylglucosaminidase
   H2O + N-Acetyl-D-glucosamine(anhydrous)N-Acetylmuramic acid → 1,6-anhydrous-N-Acetylmuramate + N-Acetyl-D-glucosamine  (cytosol)
   Genes: UTI89_C1243

6. N-acetylglucosamine kinase, EC 2.7.1.59
   ATP + N-Acetyl-D-glucosamine → N-Acetyl-D-glucosamine 6-phosphate + ADP + H+  (cytosol)
   Genes: UTI89_C1256

7. 1,6-anhydrous-N-Acetylmuramate kinase
   1,6-anhydrous-N-Acetylmuramate + H2O + ATP → N-acetylmuramate 6-phosphate + H+ + ADP  (cytosol)
   Genes: UTI89_C1848

8. tripeptide (LalaDgluMdap) transport via ABC system (periplasm)
   ATP [cytosol] + L-alanine-D-glutamate-meso-2,6-diaminoheptanedioate [periplasm] + H2O [cytosol] → L-alanine-D-glutamate-meso-2,6-diaminoheptanedioate [cytosol] + Phosphate [cytosol] + H+ [cytosol] + ADP [cytosol]
   Genes: UTI89_C1453 and UTI89_C1454 and UTI89_C1455 and UTI89_C1456 and UTI89_C1615

9. L-alanyl-gamma-D-glutamyl-meso-diaminopimelate hydrolase
   L-alanine-D-glutamate-meso-2,6-diaminoheptanedioate + H2O → meso-2,6-Diaminoheptanedioate + L-alanine-D-glutamate  (cytosol)
   Genes: UTI89_C1611

10. L-alanyl-gamma-glutamate epimerase
   L-alanine-D-glutamate ⇌ L-alanine-L-glutamate  (cytosol)
   Genes: UTI89_C1610

11. L-alanyl-gamma-L-glutamate peptidase
   L-alanine-L-glutamate + H2O → L-Alanine + L-Glutamate  (cytosol)
   Genes: UTI89_C0277

12. UDP-N-acetylmuramate:L-alanyl-gamma-D-glutamyl-meso-diaminopimelate ligase
   L-alanine-D-glutamate-meso-2,6-diaminoheptanedioate + ATP + UDP-N-acetylmuramate → H+ + UDP-N-acetylmuramoyl-L-alanyl-D-gamma-glutamyl-meso-2,6-diaminopimelate + Phosphate + ADP  (cytosol)
   Genes: UTI89_C4880

13. GlcNAc-anhMurNAc tripeptide transport in via proton symport (periplasm)
   H+ [periplasm] + N-Acetyl-D-glucosamine(anhydrous)N-Acetylmuramyl-tripeptide [periplasm] → N-Acetyl-D-glucosamine(anhydrous)N-Acetylmuramyl-tripeptide [cytosol] + H+ [cytosol]
   Genes: UTI89_C0460

14. N-Acetyl-D-glucosamine(anhydrous)N-Acetylmuramyl-tripeptide amidase
   N-Acetyl-D-glucosamine(anhydrous)N-Acetylmuramyl-tripeptide + H2O → L-alanine-D-glutamate-meso-2,6-diaminoheptanedioate + N-Acetyl-D-glucosamine(anhydrous)N-Acetylmuramic acid  (cytosol)
   Genes: (UTI89_C0118) or (UTI89_C0877)

15. N-Acetyl-D-glucosamine(anhydrous)N-Acetylmuramyl-tripeptide beta -1,4-N-acetylglucosaminidase
   N-Acetyl-D-glucosamine(anhydrous)N-Acetylmuramyl-tripeptide + H2O → 1,6-anhydrous-N-Acetylmuramyl-tripeptide + N-Acetyl-D-glucosamine  (cytosol)
   Genes: UTI89_C1243

16. anhydrous-N-Acetylmuramyl-tripeptide amidase
   H2O + 1,6-anhydrous-N-Acetylmuramyl-tripeptide → L-alanine-D-glutamate-meso-2,6-diaminoheptanedioate + 1,6-anhydrous-N-Acetylmuramate  (cytosol)
   Genes: (UTI89_C0118) or (UTI89_C0877)

17. N-Acetyl-D-glucosamine(anhydrous)N-Acetylmuramyl-tetrapeptide amidase (periplasm)
   N-Acetyl-D-glucosamine(anhydrous)N-Acetylmuramyl-tetrapeptide + H2O → L-alanine-D-glutamate-meso-2,6-diaminoheptanedioate-D-alanine + N-Acetyl-D-glucosamine(anhydrous)N-Acetylmuramic acid  (periplasm)
   Genes: (UTI89_C3252) or (UTI89_C4807) or (UTI89_C2799)

18. tetrapeptide L,D-carboxypeptidase (periplasm)
   L-alanine-D-glutamate-meso-2,6-diaminoheptanedioate-D-alanine + H2O → L-alanine-D-glutamate-meso-2,6-diaminoheptanedioate + D-Alanine  (periplasm)
   Genes: NONE

19. tetrapeptide (LalaDgluMdapDala) transport via ABC system (periplasm)
   ATP [cytosol] + L-alanine-D-glutamate-meso-2,6-diaminoheptanedioate-D-alanine [periplasm] + H2O [cytosol] → H+ [cytosol] + L-alanine-D-glutamate-meso-2,6-diaminoheptanedioate-D-alanine [cytosol] + ADP [cytosol] + Phosphate [cytosol]
   Genes: UTI89_C1451 and UTI89_C1453 and UTI89_C1454 and UTI89_C1455 and UTI89_C1456

20. tetrapeptide L,D-carboxypeptidase
   L-alanine-D-glutamate-meso-2,6-diaminoheptanedioate-D-alanine + H2O → D-Alanine + L-alanine-D-glutamate-meso-2,6-diaminoheptanedioate  (cytosol)
   Genes: UTI89_C1388

21. UDP-N-acetylmuramate:L-alanyl-gamma-D-glutamyl-meso-diaminopimelate-D-alanine ligase
   ATP + L-alanine-D-glutamate-meso-2,6-diaminoheptanedioate-D-alanine + UDP-N-acetylmuramate → H+ + UDP-N-acetylmuramoyl-L-alanyl-D-gamma-glutamyl-meso-2,6-diaminopimelate-D-alanine + ADP + Phosphate  (cytosol)
   Genes: UTI89_C4880

22. UDP-N-acetylmuramoyl-L-alanyl-D-gamma-glutamyl-meso-2,6-diaminopimelate-D-alanine L,D-carboxypeptidase
   H2O + UDP-N-acetylmuramoyl-L-alanyl-D-gamma-glutamyl-meso-2,6-diaminopimelate-D-alanine → D-Alanine + UDP-N-acetylmuramoyl-L-alanyl-D-gamma-glutamyl-meso-2,6-diaminopimelate  (cytosol)
   Genes: UTI89_C1388

23. N-Acetyl-D-glucosamine(anhydrous)N-Acetylmuramyl-tetrapeptide L,D-carboxypeptidase (periplasmic)
   N-Acetyl-D-glucosamine(anhydrous)N-Acetylmuramyl-tetrapeptide + H2O → D-Alanine + N-Acetyl-D-glucosamine(anhydrous)N-Acetylmuramyl-tripeptide  (periplasm)
   Genes: NONE

24. GlcNAc-anhMurNAc tetrapeptide transport in via proton symport (periplasm)
   N-Acetyl-D-glucosamine(anhydrous)N-Acetylmuramyl-tetrapeptide [periplasm] + H+ [periplasm] → N-Acetyl-D-glucosamine(anhydrous)N-Acetylmuramyl-tetrapeptide [cytosol] + H+ [cytosol]
   Genes: UTI89_C0460

25. N-Acetyl-D-glucosamine(anhydrous)N-Acetylmuramyl-tetrapeptide amidase
   N-Acetyl-D-glucosamine(anhydrous)N-Acetylmuramyl-tetrapeptide + H2O → L-alanine-D-glutamate-meso-2,6-diaminoheptanedioate-D-alanine + N-Acetyl-D-glucosamine(anhydrous)N-Acetylmuramic acid  (cytosol)
   Genes: (UTI89_C0118) or (UTI89_C0877)

26. N-Acetyl-D-glucosamine(anhydrous)N-Acetylmuramyl-tetrapeptide L,D-carboxypeptidase
   N-Acetyl-D-glucosamine(anhydrous)N-Acetylmuramyl-tetrapeptide + H2O → N-Acetyl-D-glucosamine(anhydrous)N-Acetylmuramyl-tripeptide + D-Alanine  (cytosol)
   Genes: UTI89_C1388

27. N-Acetyl-D-glucosamine(anhydrous)N-Acetylmuramyl-tetrapeptide beta -1,4-N-acetylglucosaminidase
   H2O + N-Acetyl-D-glucosamine(anhydrous)N-Acetylmuramyl-tetrapeptide → 1,6-anhydrous-N-Acetylmuramyl-tetrapeptide + N-Acetyl-D-glucosamine  (cytosol)
   Genes: UTI89_C1243

28. anhydrous-N-Acetylmuramyl-tetrapeptide amidase
   H2O + 1,6-anhydrous-N-Acetylmuramyl-tetrapeptide → L-alanine-D-glutamate-meso-2,6-diaminoheptanedioate-D-alanine + 1,6-anhydrous-N-Acetylmuramate  (cytosol)
   Genes: (UTI89_C0118) or (UTI89_C0877)

29. anhydrous-N-Acetylmuramyl-tetrapeptide L,D-carboxypeptidase
   H2O + 1,6-anhydrous-N-Acetylmuramyl-tetrapeptide → D-Alanine + 1,6-anhydrous-N-Acetylmuramyl-tripeptide  (cytosol)
   Genes: UTI89_C1388

30. murein D,D-endopeptidase (murein5px4p) (periplasm)
   two disacharide linked murein units, pentapeptide crosslinked tetrapeptide (A2pm->D-ala) (middle of chain) + H2O → two linked disacharide pentapeptide and tetrapeptide murein units (uncrosslinked, middle of chain)  (periplasm)
   Genes: (UTI89_C3650) or (UTI89_C2644) or (UTI89_C2437)

31. murein D,D-endopeptidase (murein4px4px4p) (periplasm)
   H2O + three disacharide linked murein units (tetrapeptide crosslinked tetrapeptide (A2pm->D-ala) and tetrapeptide corsslinked tetrapeptide (A2pm->D-ala)) (middle of chain) → three disacharide linked murein units (tetrapeptide crosslinked tetrapeptide (A2pm->D-ala), one uncrosslinked tetrapaptide) (middle of chain)  (periplasm)
   Genes: (UTI89_C3650) or (UTI89_C2644) or (UTI89_C2437)

32. murein lytic transglycosylase (murein4px4p4p) (periplasm)
   three disacharide linked murein units (tetrapeptide crosslinked tetrapeptide (A2pm->D-ala), one uncrosslinked tetrapaptide) (middle of chain) → N-Acetyl-D-glucosamine(anhydrous)N-Acetylmuramyl-tetrapeptide + two disacharide linked murein units, tetrapeptide corsslinked tetrapeptide (A2pm->D-ala) (middle of chain)  (periplasm)
   Genes: (UTI89_P028) or (UTI89_C3222) or (UTI89_C3094) or (UTI89_C1389) or (UTI89_C3388)

33. murein D,D-endopeptidase (murein4px4p) (periplasm)
   two disacharide linked murein units, tetrapeptide corsslinked tetrapeptide (A2pm->D-ala) (middle of chain) + H2O → two linked disacharide tetrapeptide murein units (uncrosslinked, middle of chain)  (periplasm)
   Genes: (UTI89_C3650) or (UTI89_C2644) or (UTI89_C2437)

34. murein lytic transglycosylase (murein4p4p) (periplasm)
   two linked disacharide tetrapeptide murein units (uncrosslinked, middle of chain) → 2 N-Acetyl-D-glucosamine(anhydrous)N-Acetylmuramyl-tetrapeptide  (periplasm)
   Genes: (UTI89_P028) or (UTI89_C3222) or (UTI89_C3094) or (UTI89_C1389) or (UTI89_C3388)

35. murein L,D-endopeptidase (murein3px3p) (periplasm)
   two disacharide linked murein units, tripeptide crosslinked tripeptide (A2pm->A2pm) (middle of chain) + H2O → two linked disacharide tripeptide murein units (uncrosslinked, middle of chain)  (periplasm)
   Genes: NONE

36. murein lytic transglycosylase (murein3p3p) (periplasm)
   two linked disacharide tripeptide murein units (uncrosslinked, middle of chain) → 2 N-Acetyl-D-glucosamine(anhydrous)N-Acetylmuramyl-tripeptide  (periplasm)
   Genes: (UTI89_P028) or (UTI89_C3222) or (UTI89_C3094) or (UTI89_C1389) or (UTI89_C3388)

37. murein L,D-endopeptidase (murein5px3p) (periplasm)
   two disacharide linked murein units, pentapeptide corsslinked tripeptide (A2pm->A2pm) (middle of chain) + H2O → two linked disacharide pentapeptide and tripeptide murein units (uncrosslinked, middle of chain)  (periplasm)
   Genes: NONE

Genes: UTI89_C1453, UTI89_C1454, UTI89_C1455, UTI89_C1456, UTI89_C1615, UTI89_C1388, NONE, UTI89_C1451, UTI89_C1256, UTI89_C0118, UTI89_C0877, UTI89_C4807, UTI89_C2799, UTI89_C3252, UTI89_C1243, UTI89_C0460, UTI89_C1610, UTI89_C1848, UTI89_C1611, UTI89_C0277, UTI89_C3650, UTI89_C2644, UTI89_C2437, UTI89_P028, UTI89_C3222, UTI89_C3094, UTI89_C1389, UTI89_C3388, UTI89_C4880

Subsystem: Murein Recycling